One subsystem of Path2Models BMID000000141864, a genome-scale metabolic model of Maricaulis maris (strain MCS10): 2 reactions and 2 genes.
The model assigns no subsystems; reactions are grouped by the KEGG pathway of their KEGG reaction, so a group may be only a fragment of its pathway. Arrows are two-way because the pipeline did not curate directions.

- H(+) + NADH(2-) + 1-naphthaldehyde <=> (1-naphthyl)methanol + NAD(+) in the intracellular. 1-hydroxymethylnaphthalene:NAD+ oxidoreductase (EC 1.1.1.1), encoded by Mmar10_0803 or Mmar10_2836.
- H(+) + NADH(2-) + 2-naphthaldehyde <=> (2-naphthyl)methanol + NAD(+) in the intracellular. (2-naphthyl)methanol:NAD+ oxidoreductase (EC 1.1.1.1, 1.1.1.90), encoded by Mmar10_0803 or Mmar10_2836.

Subsystem: Naphthalene degradation